# Microbial metabolism in diverse environments - Amycolatopsis mediterranei S699 (part 3 of 3)
KEGG pathway amn01120
Organism: Amycolatopsis mediterranei S699 (Prokaryotes > Bacteria > Actinomycetota > Amycolatopsis)
Genes are placed on KEGG's reference pathway by orthology. The organism may not use every step.

Further reactions
* Androstenedione <=> Androsta-1,4-diene-3,17-dione. Androstenedione + Acceptor <=> Androsta-1,4-diene-3,17-dione + Reduced acceptor (R09884, EC 1.3.99.4). Catalysed by 3-oxosteroid 1-dehydrogenase: RAM_06815, RAM_12810, RAM_36890.
* Androsta-1,4-diene-3,17-dione <=> 9alpha-Hydroxyandrosta-1,4-diene-3,17-dione. Androsta-1,4-diene-3,17-dione + 2 Reduced ferredoxin + 2 H+ + Oxygen <=> 9alpha-Hydroxyandrosta-1,4-diene-3,17-dione + 2 Oxidized ferredoxin + H2O (R09860, EC 1.14.15.30). Catalysed by 3-ketosteroid 9alpha-monooxygenase subunit A: RAM_12805; 3-ketosteroid 9alpha-monooxygenase subunit B: RAM_12795.
* 3-Hydroxy-9,10-secoandrosta-1,3,5(10)-triene-9,17-dione <=> 3,4-Dihydroxy-9,10-secoandrosta-1,3,5(10)-triene-9,17-dione. 3-Hydroxy-9,10-secoandrosta-1,3,5(10)-triene-9,17-dione + Reduced FMN + Oxygen <=> 3,4-Dihydroxy-9,10-secoandrosta-1,3,5(10)-triene-9,17-dione + FMN + H2O (R09819, EC 1.14.14.12). Catalysed by 3-hydroxy-9,10-secoandrosta-1,3,5(10)-triene-9,17-dione monooxygenase: RAM_12820, RAM_36910.
* 3,4-Dihydroxy-9,10-secoandrosta-1,3,5(10)-triene-9,17-dione <=> 3-Hydroxy-5,9,17-trioxo-4,5:9,10-disecoandrosta-1(10),2-dien-4-oate. 3,4-Dihydroxy-9,10-secoandrosta-1,3,5(10)-triene-9,17-dione + Oxygen <=> 3-Hydroxy-5,9,17-trioxo-4,5:9,10-disecoandrosta-1(10),2-dien-4-oate (R04597, EC 1.13.11.25). Catalysed by 3,4-dihydroxy-9,10-secoandrosta-1,3,5(10)-triene-9,17-dione 4,5-dioxygenase: RAM_12830.
* Links 3-Hydroxy-5,9,17-trioxo-4,5:9,10-disecoandrosta-1(10),2-dien-4-oate and 3-[(3aS,4S,7aS)-7a-Methyl-1,5-dioxo-octahydro-1H-inden-4-yl]propanoate. 3-Hydroxy-5,9,17-trioxo-4,5:9,10-disecoandrosta-1(10),2-dien-4-oate + H2O <=> 3-[(3aS,4S,7aS)-7a-Methyl-1,5-dioxo-octahydro-1H-inden-4-yl]propanoate + (2Z,4Z)-2-Hydroxyhexa-2,4-dienoate (R09883, EC 3.7.1.17). Catalysed by 4,5:9,10-diseco-3-hydroxy-5,9,17-trioxoandrosta-1(10),2-diene-4-oate hydrolase: RAM_12825, RAM_36905.
* 3-[(3aS,4S,7aS)-7a-Methyl-1,5-dioxo-octahydro-1H-inden-4-yl]propanoate <=> 3-[(3aS,4S,7aS)-7a-Methyl-1,5-dioxo-octahydro-1H-inden-4-yl]propanoyl-CoA. ATP + 3-[(3aS,4S,7aS)-7a-Methyl-1,5-dioxo-octahydro-1H-inden-4-yl]propanoate + CoA <=> AMP + Diphosphate + 3-[(3aS,4S,7aS)-7a-Methyl-1,5-dioxo-octahydro-1H-inden-4-yl]propanoyl-CoA (R10769, EC 6.2.1.41). Catalysed by HIP---CoA ligase: RAM_17220.
* 3-[(3aS,4S,7aS)-7a-Methyl-1,5-dioxo-octahydro-1H-inden-4-yl]propanoyl-CoA <=> 3-[(3aS,4S,5R,7aS)-5-Hydroxy-7a-methyl-1-oxooctahydro-1H-inden-4-yl]propanoyl-CoA (R13475, EC 1.1.-.-). Catalysed by hydroxylacyl dehydrogenase: RAM_17210.
* Pectin <=> Pectate. Pectin + n H2O <=> n Methanol + Pectate (R02362, EC 3.1.1.11). Catalysed by pectinesterase: RAM_22600.
* Pectate <=> 4-(4-Deoxy-alpha-D-gluc-4-enuronosyl)-D-galacturonate. Pectate <=> 4-(4-Deoxy-alpha-D-gluc-4-enuronosyl)-D-galacturonate + Pectate (R02361, EC 4.2.2.2). Catalysed by pectate lyase: RAM_22590; pectate lyase: RAM_22595.
* L-Rhamnose <=> L-Rhamnulose (R02437, EC 5.3.1.14). Catalysed by L-rhamnose isomerase / sugar isomerase: RAM_23140.
* L-Rhamnulose <=> L-Rhamnulose 1-phosphate. ATP + L-Rhamnulose <=> ADP + L-Rhamnulose 1-phosphate (R03014, EC 2.7.1.5). Catalysed by rhamnulokinase: RAM_23155.
* epsilon-Caprolactone <=> 6-Hydroxyhexanoic acid. epsilon-Caprolactone + H2O <=> 6-Hydroxyhexanoic acid (R03751, EC 3.1.1.17). Catalysed by gluconolactonase: RAM_09145, RAM_19920.
* N-Succinyl-LL-2,6-diaminoheptanedioate <=> LL-2,6-Diaminoheptanedioate. N-Succinyl-LL-2,6-diaminoheptanedioate + H2O <=> Succinate + LL-2,6-Diaminoheptanedioate (R02734, EC 3.5.1.18). Catalysed by succinyl-diaminopimelate desuccinylase: RAM_05255.
* LL-2,6-Diaminoheptanedioate <=> meso-2,6-Diaminoheptanedioate (R02735, EC 5.1.1.7). Catalysed by diaminopimelate epimerase: RAM_12135.
* meso-2,6-Diaminoheptanedioate <=> L-Lysine. meso-2,6-Diaminoheptanedioate <=> L-Lysine + CO2 (R00451, EC 4.1.1.20). Catalysed by diaminopimelate decarboxylase: RAM_18455, RAM_20505, RAM_26620, RAM_40045, RAM_46055.
* L-Fuculose 1-phosphate <=> (S)-Lactaldehyde + Glycerone phosphate. L-Fuculose 1-phosphate <=> Glycerone phosphate + (S)-Lactaldehyde (R02262, EC 4.1.2.17). Catalysed by L-fuculose-phosphate aldolase: RAM_17715, RAM_44605.
* D-Fructose <=> D-Fructose 1-phosphate. Protein N(pi)-phospho-L-histidine + D-Fructose <=> Protein histidine + D-Fructose 1-phosphate (R03232, EC 2.7.1.202). Catalysed by fructose PTS system EIIA component: RAM_22915; fructose PTS system EIIBC or EIIC component: RAM_22910.
* 2-Carboxy-2,5-dihydro-5-oxofuran-2-acetate <=> 3-Carboxy-cis,cis-muconate (R03307, EC 5.5.1.2). Catalysed by 3-carboxy-cis,cis-muconate cycloisomerase: RAM_01625.
* 2-Carboxy-2,5-dihydro-5-oxofuran-2-acetate <=> 2-Oxo-2,3-dihydrofuran-5-acetate. 2-Carboxy-2,5-dihydro-5-oxofuran-2-acetate <=> 2-Oxo-2,3-dihydrofuran-5-acetate + CO2 (R03470, EC 4.1.1.44). Catalysed by 4-carboxymuconolactone decarboxylase: RAM_09455, RAM_18920, RAM_26400, RAM_31365, RAM_36695, RAM_37360, RAM_44435.
* D-Allose 6-phosphate <=> D-Allulose 6-phosphate (R09030, EC 5.3.1.6). Catalysed by ribose 5-phosphate isomerase B: RAM_34950.
* 3-Hydroxy-3-(4-methylpent-3-en-1-yl)glutaryl-CoA <=> 7-Methyl-3-oxo-6-octenoyl-CoA. 3-Hydroxy-3-(4-methylpent-3-en-1-yl)glutaryl-CoA <=> 7-Methyl-3-oxo-6-octenoyl-CoA + Acetate (R08090, EC 4.1.3.4). Catalysed by hydroxymethylglutaryl-CoA lyase: RAM_04965, RAM_07420.
* 7-Methyl-3-oxo-6-octenoyl-CoA <=> 5-Methylhex-4-enoyl-CoA + Acetyl-CoA. 7-Methyl-3-oxo-6-octenoyl-CoA + CoA <=> 5-Methylhex-4-enoyl-CoA + Acetyl-CoA (R08091, EC 2.3.1.16). Catalysed by acetyl-CoA acyltransferase: RAM_12960, RAM_17205, RAM_19540, RAM_13370, RAM_19635, RAM_23485, RAM_36930.
* (2E)-5-Methylhexa-2,4-dienoyl-CoA <=> 3-Hydroxy-5-methylhex-4-enoyl-CoA. (2E)-5-Methylhexa-2,4-dienoyl-CoA + H2O <=> 3-Hydroxy-5-methylhex-4-enoyl-CoA (R08093, EC 4.2.1.17). Catalysed by enoyl-CoA hydratase: RAM_02780, RAM_08195; 3-hydroxyacyl-CoA dehydrogenase / enoyl-CoA hydratase / 3-hydroxybutyryl-CoA epimerase: RAM_40560.
* 3-Hydroxy-5-methylhex-4-enoyl-CoA <=> 5-Methyl-3-oxo-4-hexenoyl-CoA. 3-Hydroxy-5-methylhex-4-enoyl-CoA + NAD+ <=> 5-Methyl-3-oxo-4-hexenoyl-CoA + NADH + H+ (R08094, EC 1.1.1.35). Catalysed by 3-hydroxyacyl-CoA dehydrogenase / enoyl-CoA hydratase / 3-hydroxybutyryl-CoA epimerase: RAM_40560.
* 5-Methyl-3-oxo-4-hexenoyl-CoA <=> 3-Methylcrotonyl-CoA. 5-Methyl-3-oxo-4-hexenoyl-CoA + CoA <=> 3-Methylcrotonyl-CoA + Acetyl-CoA (R08095, EC 2.3.1.16). Catalysed by acetyl-CoA acyltransferase: RAM_12960, RAM_17205, RAM_19540, RAM_13370, RAM_19635, RAM_23485, RAM_36930.
* 4-Hydroxyphenylglyoxylate <=> 4-Hydroxybenzaldehyde. 4-Hydroxyphenylglyoxylate <=> 4-Hydroxybenzaldehyde + CO2 (R02672, EC 4.1.1.7). Catalysed by benzoylformate decarboxylase: RAM_43815.
* O-Phospho-L-serine <=> 3-Phosphonooxypyruvate. O-Phospho-L-serine + 2-Oxoglutarate <=> 3-Phosphonooxypyruvate + L-Glutamate (R04173, EC 2.6.1.52). Catalysed by phosphoserine aminotransferase: RAM_43430.
* 2,3,4,5-Tetrahydrodipicolinate <=> (2S,4S)-4-Hydroxy-2,3,4,5-tetrahydrodipicolinate. 2,3,4,5-Tetrahydrodipicolinate + NAD+ + H2O <=> (2S,4S)-4-Hydroxy-2,3,4,5-tetrahydrodipicolinate + NADH + H+ (R04198, EC 1.17.1.8). Catalysed by 4-hydroxy-tetrahydrodipicolinate reductase: RAM_32390.
* 2,3,4,5-Tetrahydrodipicolinate <=> (2S,4S)-4-Hydroxy-2,3,4,5-tetrahydrodipicolinate. 2,3,4,5-Tetrahydrodipicolinate + NADP+ + H2O <=> (2S,4S)-4-Hydroxy-2,3,4,5-tetrahydrodipicolinate + NADPH + H+ (R04199, EC 1.17.1.8). Catalysed by 4-hydroxy-tetrahydrodipicolinate reductase: RAM_32390.
* 3-Chloro-cis,cis-muconate <=> Protoanemonin. 3-Chloro-cis,cis-muconate <=> Protoanemonin + Hydrochloric acid + CO2 (R05390, EC 5.5.1.1). Catalysed by muconate cycloisomerase: RAM_25825.
* Protoanemonin <=> cis-Acetylacrylate. Protoanemonin + H2O <=> cis-Acetylacrylate (R05510, EC 3.1.1.45). Catalysed by carboxymethylenebutenolidase: RAM_01380, RAM_23685, RAM_25505, RAM_35915, RAM_46980.
* 2,3,4,5-Tetrahydrodipicolinate <=> N-Succinyl-2-L-amino-6-oxoheptanedioate. Succinyl-CoA + 2,3,4,5-Tetrahydrodipicolinate + H2O <=> CoA + N-Succinyl-2-L-amino-6-oxoheptanedioate (R04365, EC 2.3.1.117). Catalysed by 2,3,4,5-tetrahydropyridine-2,6-dicarboxylate N-succinyltransferase: RAM_05245.
* N-Succinyl-LL-2,6-diaminoheptanedioate <=> N-Succinyl-2-L-amino-6-oxoheptanedioate. N-Succinyl-LL-2,6-diaminoheptanedioate + 2-Oxoglutarate <=> N-Succinyl-2-L-amino-6-oxoheptanedioate + L-Glutamate (R04475, EC 2.6.1.17). Catalysed by acetylornithine/N-succinyldiaminopimelate aminotransferase: argD (RAM_30975); N-succinyldiaminopimelate aminotransferase: RAM_02155.
* cis-4-Carboxymethylenebut-2-en-4-olide <=> 2-Maleylacetate. cis-4-Carboxymethylenebut-2-en-4-olide + H2O <=> 2-Maleylacetate (R03893, EC 3.1.1.45). Catalysed by carboxymethylenebutenolidase: RAM_01380, RAM_23685, RAM_25505, RAM_35915, RAM_46980.
* 3-Sulfocatechol <=> 2-Hydroxymuconate. 3-Sulfocatechol + Oxygen + H2O <=> 2-Hydroxymuconate + Sulfite (R07795, EC 1.13.11.2). Catalysed by catechol 2,3-dioxygenase: RAM_37575.
* 1,2-Dichloroethane <=> 2-Chloroethanol. 1,2-Dichloroethane + H2O <=> 2-Chloroethanol + Hydrochloric acid (R05284, EC 3.8.1.5). Catalysed by haloalkane dehalogenase: RAM_00970, RAM_32800.
* Chloroacetaldehyde <=> Chloroacetic acid. Chloroacetaldehyde + NAD+ + H2O <=> Chloroacetic acid + NADH + H+ (R05286, EC 1.2.1.3). Catalysed by aldehyde dehydrogenase (NAD+): RAM_04495, RAM_07100, RAM_19525, RAM_36640, RAM_37030.
* Chloroacetic acid <=> Glycolate. Chloroacetic acid + H2O <=> Glycolate + Hydrochloric acid (R05287, EC 3.8.1.2, 3.8.1.3). Catalysed by 2-haloacid dehalogenase: RAM_02275, RAM_23525, RAM_28665; haloacetate dehalogenase: RAM_02085, RAM_19385.
* 4-Methylmuconolactone <=> 3-Methyl-cis,cis-hexadienedioate (R05300, EC 5.5.1.1). Catalysed by muconate cycloisomerase: RAM_25825.
* trans-1,3-Dichloropropene <=> trans-3-Chloro-2-propene-1-ol. trans-1,3-Dichloropropene + H2O <=> trans-3-Chloro-2-propene-1-ol + Hydrochloric acid (R05367, EC 3.8.1.5). Catalysed by haloalkane dehalogenase: RAM_00970, RAM_32800.
* trans-3-Chloro-2-propene-1-ol <=> trans-3-Chloroallyl aldehyde. trans-3-Chloro-2-propene-1-ol + NAD+ <=> trans-3-Chloroallyl aldehyde + NADH + H+ (R05233, EC 1.1.1.1). Catalysed by alcohol dehydrogenase, propanol-preferring: RAM_17550, RAM_17820, RAM_43085.
* trans-3-Chloroallyl aldehyde <=> trans-3-Chloroacrylic acid. trans-3-Chloroallyl aldehyde + H2O <=> trans-3-Chloroacrylic acid + 2 H+ (R05237, EC 1.2.1.3). Catalysed by aldehyde dehydrogenase (NAD+): RAM_04495, RAM_07100, RAM_19525, RAM_36640, RAM_37030.
* cis-1,3-Dichloropropene <=> cis-3-Chloro-2-propene-1-ol. cis-1,3-Dichloropropene + H2O <=> cis-3-Chloro-2-propene-1-ol + Hydrochloric acid (R05368, EC 3.8.1.5). Catalysed by haloalkane dehalogenase: RAM_00970, RAM_32800.
* cis-3-Chloro-2-propene-1-ol <=> cis-3-Chloroallyl aldehyde. cis-3-Chloro-2-propene-1-ol + NAD+ <=> cis-3-Chloroallyl aldehyde + NADH + H+ (R05234, EC 1.1.1.1). Catalysed by alcohol dehydrogenase, propanol-preferring: RAM_17550, RAM_17820, RAM_43085.
* cis-3-Chloroallyl aldehyde <=> cis-3-Chloroacrylic acid. cis-3-Chloroallyl aldehyde + H2O <=> cis-3-Chloroacrylic acid + 2 H+ (R05238, EC 1.2.1.3). Catalysed by aldehyde dehydrogenase (NAD+): RAM_04495, RAM_07100, RAM_19525, RAM_36640, RAM_37030.
* 4-Hydroxyphthalate <=> 3-Hydroxybenzoate. 4-Hydroxyphthalate <=> 3-Hydroxybenzoate + CO2 (R05375, EC 4.1.1.55). Catalysed by 4,5-dihydroxyphthalate decarboxylase: RAM_32380.
* 1,3,4,6-Tetrachloro-1,4-cyclohexadiene <=> 2,4,5-Trichloro-2,5-cyclohexadiene-1-ol. 1,3,4,6-Tetrachloro-1,4-cyclohexadiene + H2O <=> 2,4,5-Trichloro-2,5-cyclohexadiene-1-ol + Hydrochloric acid (R05369, EC 3.8.1.5). Catalysed by haloalkane dehalogenase: RAM_00970, RAM_32800.
* 2,4,5-Trichloro-2,5-cyclohexadiene-1-ol <=> 2,5-Dichloro-2,5-cyclohexadiene-1,4-diol. 2,4,5-Trichloro-2,5-cyclohexadiene-1-ol + H2O <=> 2,5-Dichloro-2,5-cyclohexadiene-1,4-diol + Hydrochloric acid (R05370, EC 3.8.1.5). Catalysed by haloalkane dehalogenase: RAM_00970, RAM_32800.
* 2,4-Dichlorophenol <=> 3,5-Dichlorocatechol. 2,4-Dichlorophenol + Oxygen + NADPH + H+ <=> 3,5-Dichlorocatechol + NADP+ + H2O (R03997, EC 1.14.13.20). Catalysed by 2,4-dichlorophenol 6-monooxygenase: RAM_30725.
* 3-Vinylcatechol <=> 2-Hydroxy-6-oxoocta-2,4,7-trienoate. 3-Vinylcatechol + Oxygen <=> 2-Hydroxy-6-oxoocta-2,4,7-trienoate (R05404, EC 1.13.11.2). Catalysed by catechol 2,3-dioxygenase: RAM_37575.
* Benzoylacetyl-CoA <=> Benzoyl-CoA. Benzoylacetyl-CoA + CoA <=> Benzoyl-CoA + Acetyl-CoA (R05506, EC 2.3.1.16). Catalysed by acetyl-CoA acyltransferase: RAM_12960, RAM_17205, RAM_19540, RAM_13370, RAM_19635, RAM_23485, RAM_36930.
* 3-(2,3-Dihydroxyphenyl)propanoate <=> 2-Hydroxy-6-oxonona-2,4-diene-1,9-dioate. 3-(2,3-Dihydroxyphenyl)propanoate + Oxygen <=> 2-Hydroxy-6-oxonona-2,4-diene-1,9-dioate (R04376, EC 1.13.11.16). Catalysed by 2,3-dihydroxyphenylpropionate 1,2-dioxygenase: mhpB.
* 3-(3-Hydroxyphenyl)propanoic acid <=> 3-(2,3-Dihydroxyphenyl)propanoate. 3-(3-Hydroxyphenyl)propanoic acid + Oxygen + NADH + H+ <=> 3-(2,3-Dihydroxyphenyl)propanoate + H2O + NAD+ (R06786, EC 1.14.13.127). Catalysed by 3-(3-hydroxy-phenyl)propionate hydroxylase: RAM_26760, mhpA.
* Phenylpropanoate <=> cis-3-(Carboxy-ethyl)-3,5-cyclo-hexadiene-1,2-diol. Phenylpropanoate + Oxygen + NADH + H+ <=> cis-3-(Carboxy-ethyl)-3,5-cyclo-hexadiene-1,2-diol + NAD+ (R06782, EC 1.14.12.19). Catalysed by 3-phenylpropionate/trans-cinnamate dioxygenase ferredoxin reductase component: RAM_02005, RAM_09290, RAM_22320; 3-phenylpropionate/trans-cinnamate dioxygenase ferredoxin component: RAM_38855, RAM_41075.
* 4-Chlorophenol <=> 4-Chlorocatechol. 4-Chlorophenol + Oxygen + NADPH + H+ <=> 4-Chlorocatechol + NADP+ + H2O (R05441, EC 1.14.13.20). Catalysed by 2,4-dichlorophenol 6-monooxygenase: RAM_30725.
* 4-Chlorocatechol <=> 5-Chloro-2-hydroxymuconic semialdehyde. 4-Chlorocatechol + Oxygen <=> 5-Chloro-2-hydroxymuconic semialdehyde (R05406, EC 1.13.11.2). Catalysed by catechol 2,3-dioxygenase: RAM_37575.
* cis-2-Chloro-4-carboxymethylenebut-2-en-1,4-olide <=> 2-Chloromaleylacetate. cis-2-Chloro-4-carboxymethylenebut-2-en-1,4-olide + H2O <=> 2-Chloromaleylacetate (R05511, EC 3.1.1.45). Catalysed by carboxymethylenebutenolidase: RAM_01380, RAM_23685, RAM_25505, RAM_35915, RAM_46980.
* trans-4-Carboxymethylenebut-2-en-4-olide <=> 2-Maleylacetate. trans-4-Carboxymethylenebut-2-en-4-olide + H2O <=> 2-Maleylacetate (R06838, EC 3.1.1.45). Catalysed by carboxymethylenebutenolidase: RAM_01380, RAM_23685, RAM_25505, RAM_35915, RAM_46980.
* Urea-1-carboxylate <=> CO2. Urea-1-carboxylate + H2O <=> 2 CO2 + 2 Ammonia (R00005, EC 3.5.1.54). Catalysed by allophanate hydrolase: RAM_13385.
* Ferulate <=> Feruloyl-CoA. Ferulate + CoA + ATP <=> Feruloyl-CoA + Products of ATP breakdown (R05744, EC 6.2.1.34). Catalysed by trans-feruloyl-CoA synthase: RAM_16635.
* Limonene-1,2-epoxide <=> Limonene-1,2-diol. Limonene-1,2-epoxide + H2O <=> Limonene-1,2-diol (R05784, EC 3.3.2.8). Catalysed by limonene-1,2-epoxide hydrolase: RAM_45935.
* 2,5-Dichloro-carboxymethylenebut-2-en-4-olide <=> 2,5-Dichloro-4-oxohex-2-enedioate. 2,5-Dichloro-carboxymethylenebut-2-en-4-olide + H2O <=> 2,5-Dichloro-4-oxohex-2-enedioate (R06835, EC 3.1.1.45). Catalysed by carboxymethylenebutenolidase: RAM_01380, RAM_23685, RAM_25505, RAM_35915, RAM_46980.
* 1-Hydroxymethylnaphthalene <=> 1-Naphthaldehyde. 1-Hydroxymethylnaphthalene + NAD+ <=> 1-Naphthaldehyde + NADH + H+ (R06917, EC 1.1.1.1). Catalysed by alcohol dehydrogenase, propanol-preferring: RAM_17550, RAM_17820, RAM_43085.
* (2-Naphthyl)methanol <=> 2-Naphthaldehyde. (2-Naphthyl)methanol + NAD+ <=> 2-Naphthaldehyde + NADH + H+ (R06927, EC 1.1.1.1). Catalysed by alcohol dehydrogenase, propanol-preferring: RAM_17550, RAM_17820, RAM_43085.
* 2-Phenylacetamide <=> Phenylacetic acid. 2-Phenylacetamide + H2O <=> Phenylacetic acid + Ammonia (R02540, EC 3.5.1.4). Catalysed by amidase: RAM_02105, RAM_06195, RAM_21520, RAM_29930, RAM_37905, RAM_41690.
* alpha-Oxo-benzeneacetic acid <=> Benzaldehyde. alpha-Oxo-benzeneacetic acid <=> Benzaldehyde + CO2 (R01764, EC 4.1.1.7). Catalysed by benzoylformate decarboxylase: RAM_43815.
* beta-1,2,3,4,5,6-Hexachlorocyclohexane <=> beta-2,3,4,5,6-Pentachlorocyclohexanol. beta-1,2,3,4,5,6-Hexachlorocyclohexane + H2O <=> beta-2,3,4,5,6-Pentachlorocyclohexanol + Hydrochloric acid (R07669, EC 3.8.1.5). Catalysed by haloalkane dehalogenase: RAM_00970, RAM_32800.
* beta-2,3,4,5,6-Pentachlorocyclohexanol <=> beta-2,3,5,6-Tetrachloro-1,4-cyclohexanediol. beta-2,3,4,5,6-Pentachlorocyclohexanol + H2O <=> beta-2,3,5,6-Tetrachloro-1,4-cyclohexanediol + Hydrochloric acid (R07670, EC 3.8.1.5). Catalysed by haloalkane dehalogenase: RAM_00970, RAM_32800.
* Thiobenzamide <=> Thiobenzamide S-oxide. Thiobenzamide + Oxygen + NADPH + H+ <=> Thiobenzamide S-oxide + NADP+ + H2O (R07836, EC 1.14.13.-). Catalysed by monooxygenase: RAM_22875, RAM_30615.
* Thiobenzamide S-oxide <=> Thiobenzamide S,S-dioxide. Thiobenzamide S-oxide + NADPH + H+ + Oxygen <=> Thiobenzamide S,S-dioxide + NADP+ + H2O (R07837, EC 1.14.13.-). Catalysed by monooxygenase: RAM_22875, RAM_30615.
* Benzamide <=> Benzoate. Benzamide + H2O <=> Benzoate + Ammonia (R05590, EC 3.5.1.4). Catalysed by amidase: RAM_02105, RAM_06195, RAM_21520, RAM_29930, RAM_37905, RAM_41690.
* Trinitrotoluene <=> 4-Hydroxylamino-2,6-dinitrotoluene. Trinitrotoluene + 2 NADPH + 2 H+ <=> 4-Hydroxylamino-2,6-dinitrotoluene + 2 NADP+ + H2O (R08014, EC 1.-.-.-). Catalysed by N-ethylmaleimide reductase: RAM_04920.
* 2,4-Diamino-6-nitrotoluene <=> 2,4-Diamino-6-hydroxylaminotoluene (R08034, EC 1.12.99.6). Catalysed by hydrogenase large subunit: RAM_19320; hydrogenase small subunit: RAM_19250, RAM_19325.
* Trinitrotoluene <=> 4-Hydroxylamino-2,6-dinitrotoluene. Trinitrotoluene + 2 NADH + 2 H+ <=> 4-Hydroxylamino-2,6-dinitrotoluene + 2 NAD+ + H2O (R08017, EC 1.-.-.-). Catalysed by N-ethylmaleimide reductase: RAM_04920.
* Trinitrotoluene <=> 2-Hydroxylamino-4,6-dinitrotoluene. Trinitrotoluene + 2 NADH + 2 H+ <=> 2-Hydroxylamino-4,6-dinitrotoluene + 2 NAD+ + H2O (R08042, EC 1.-.-.-). Catalysed by N-ethylmaleimide reductase: RAM_04920.
* Links (R)-(+)-Citronellal and Citronellate. (R)-(+)-Citronellal + NAD+ + H2O <=> Citronellate + NADH + H+ (R08087, EC 1.2.1.-). Catalysed by citronellol/citronellal dehydrogenase: RAM_14690.
* Citronellyl-CoA <=> Geranoyl-CoA. Citronellyl-CoA + Acceptor <=> Geranoyl-CoA + Reduced acceptor (R08089, EC 1.3.99.-). Catalysed by citronellyl-CoA dehydrogenase: RAM_27050.
* Links (S)-(-)-Citronellal and Citronellate. (S)-(-)-Citronellal + NAD+ + H2O <=> Citronellate + NADH + H+ (R08096, EC 1.2.1.-). Catalysed by citronellol/citronellal dehydrogenase: RAM_14690.
* 5-Fluoromuconolactone <=> 2-Maleylacetate. 5-Fluoromuconolactone + H2O <=> 2-Maleylacetate + Hydrofluoric acid (R08120, EC 3.1.1.45). Catalysed by carboxymethylenebutenolidase: RAM_01380, RAM_23685, RAM_25505, RAM_35915, RAM_46980.
* 3-Fluoro-cis,cis-muconate <=> 4-Fluoromuconolactone (R08116, EC 5.5.1.1). Catalysed by muconate cycloisomerase: RAM_25825.
* 4-Fluoromuconolactone <=> 2-Maleylacetate. 4-Fluoromuconolactone + H2O <=> 2-Maleylacetate + Hydrofluoric acid (R08121, EC 3.1.1.45). Catalysed by carboxymethylenebutenolidase: RAM_01380, RAM_23685, RAM_25505, RAM_35915, RAM_46980.
* L-Fucose <=> L-Fucono-1,5-lactone. L-Fucose + NAD+ <=> L-Fucono-1,5-lactone + NADH + H+ (R08926, EC 1.1.1.122). Catalysed by D-threo-aldose 1-dehydrogenase: RAM_09345, RAM_15725.
* L-Fucono-1,5-lactone <=> L-Fuconate. L-Fucono-1,5-lactone + H2O <=> L-Fuconate (R10689, EC 3.1.1.120). Catalysed by L-fucono-1,5-lactonase: RAM_09350, RAM_15690.
* L-Fuconate <=> 2-Dehydro-3-deoxy-L-fuconate. L-Fuconate <=> 2-Dehydro-3-deoxy-L-fuconate + H2O (R03688, EC 4.2.1.68). Catalysed by L-fuconate dehydratase: RAM_09315, RAM_15700.
* 2,3,5-Trichlorodienelactone <=> 2,3,5-Trichloromaleylacetate. 2,3,5-Trichlorodienelactone + H2O <=> 2,3,5-Trichloromaleylacetate (R09136, EC 3.1.1.45). Catalysed by carboxymethylenebutenolidase: RAM_01380, RAM_23685, RAM_25505, RAM_35915, RAM_46980.
* 3-Chloro-2-methyldienelactone <=> 3-Chloro-2-methylmaleylacetate. 3-Chloro-2-methyldienelactone + H2O <=> 3-Chloro-2-methylmaleylacetate (R09220, EC 3.1.1.45). Catalysed by carboxymethylenebutenolidase: RAM_01380, RAM_23685, RAM_25505, RAM_35915, RAM_46980.
* 2-Chloro-5-methyl-cis-dienelactone <=> 2-Chloro-5-methylmaleylacetate. 2-Chloro-5-methyl-cis-dienelactone + H2O <=> 2-Chloro-5-methylmaleylacetate (R09222, EC 3.1.1.45). Catalysed by carboxymethylenebutenolidase: RAM_01380, RAM_23685, RAM_25505, RAM_35915, RAM_46980.
* (4S)-Limonene-1,2-epoxide <=> (1R,2R,4S)-Limonene-1,2-diol. (4S)-Limonene-1,2-epoxide + H2O <=> (1R,2R,4S)-Limonene-1,2-diol (R09387, EC 3.3.2.8). Catalysed by limonene-1,2-epoxide hydrolase: RAM_45935.
* 1D-chiro-Inositol <=> 1-Keto-D-chiro-inositol. 1D-chiro-Inositol + NAD+ <=> 1-Keto-D-chiro-inositol + NADH + H+ (R09951, EC 1.1.1.369). Catalysed by myo-inositol 2-dehydrogenase / D-chiro-inositol 1-dehydrogenase: RAM_09590.
* 5alpha-Androstane-3,17-dione <=> Androstenedione. 5alpha-Androstane-3,17-dione + Acceptor <=> Androstenedione + Reduced acceptor (R01834, EC 1.3.99.5). Catalysed by 3-oxo-5alpha-steroid 4-dehydrogenase: RAM_12815.
* 5-Androstene-3,17-dione <=> Androstenedione (R09955, EC 5.3.3.1). Catalysed by steroid Delta-isomerase: RAM_34920.
* Links beta-Citronellol and (R)-(+)-Citronellal. beta-Citronellol + NAD+ <=> (R)-(+)-Citronellal + NADH + H+ (R10125, EC 1.1.1.-). Catalysed by citronellol/citronellal dehydrogenase: RAM_14690.
* Links (-)-Citronellol and (S)-(-)-Citronellal. (-)-Citronellol + NAD+ <=> (S)-(-)-Citronellal + NADH + H+ (R10126, EC 1.1.1.-). Catalysed by citronellol/citronellal dehydrogenase: RAM_14690.
* Methanesulfonic acid <=> Sulfite. Methanesulfonic acid + Reduced FMN + Oxygen <=> FMN + Sulfite + H2O + Formaldehyde (R10206, EC 1.14.14.34, 1.14.14.5). Catalysed by FMN reductase: RAM_06600, RAM_45520; alkanesulfonate monooxygenase: RAM_25560.
* 3,24-Dioxocholest-4-en-26-oyl-CoA <=> 3-Oxochol-4-en-24-oyl-CoA. 3,24-Dioxocholest-4-en-26-oyl-CoA + CoA <=> 3-Oxochol-4-en-24-oyl-CoA + Propanoyl-CoA (R13467, EC 2.3.1.16). Catalysed by acetyl-CoA acyltransferase: RAM_12960, RAM_17205, RAM_19540, RAM_13370, RAM_19635, RAM_23485, RAM_36930.
* 3-Oxochol-4-en-24-oyl-CoA <=> 3-Oxochol-4,22-dien-24-oyl-CoA. 3-Oxochol-4-en-24-oyl-CoA + Acceptor <=> 3-Oxochol-4,22-dien-24-oyl-CoA + Reduced acceptor (R13468, EC 1.3.99.-). Catalysed by 3-oxochol-4-en-24-oyl-CoA dehydrogenase: RAM_12720.
* (22S)-Hydroxy-3-oxochol-4-en-24-oyl-CoA <=> 3,22-Dioxochol-4-en-24-oyl-CoA. (22S)-Hydroxy-3-oxochol-4-en-24-oyl-CoA + NAD+ <=> 3,22-Dioxochol-4-en-24-oyl-CoA + NADH + H+ (R13470, EC 1.1.1.-). Catalysed by (22S)-hydroxy-3-oxochol-4-en-24-oyl-CoA dehydrogenase: fabG (RAM_12330).
* 3,22-Dioxochol-4-en-24-oyl-CoA <=> 3-Oxopregnene-20-carboxyl-CoA. 3,22-Dioxochol-4-en-24-oyl-CoA + CoA <=> 3-Oxopregnene-20-carboxyl-CoA + Acetyl-CoA (R13471, EC 2.3.1.16). Catalysed by acetyl-CoA acyltransferase: RAM_12960, RAM_17205, RAM_19540, RAM_13370, RAM_19635, RAM_23485, RAM_36930.
* 3-Oxo-4,17-pregnadiene-20-carboxyl-CoA <=> 17-Hydroxy-3-oxo-4-pregnene-20-carboxyl-CoA. 3-Oxo-4,17-pregnadiene-20-carboxyl-CoA + H2O <=> 17-Hydroxy-3-oxo-4-pregnene-20-carboxyl-CoA (R13473, EC 4.2.1.-). Catalysed by 3-oxo-4,17-pregnadiene-20-carboxyl-CoA hydratase alpha subunit: RAM_12765; 3-oxo-4,17-pregnadiene-20-carboxyl-CoA hydratase beta subunit: RAM_12770.
* 17-Hydroxy-3-oxo-4-pregnene-20-carboxyl-CoA <=> Androstenedione. 17-Hydroxy-3-oxo-4-pregnene-20-carboxyl-CoA <=> Androstenedione + Propanoyl-CoA (R13474, EC 4.1.3.-). Catalysed by 17-hydroxy-3-oxo-4-pregnene-20-carboxyl-CoA lyase: RAM_12775.
* (2E)-3-[(3aS,4S,5R,7aS)-5-Hydroxy-7a-methyl-1-oxooctahydro-1H-inden-4-yl]prop-2-enoyl-CoA <=> 3-[(3aS,4S,5R,7aS)-5-Hydroxy-7a-methyl-1-oxooctahydro-1H-inden-4-yl]-3-hydroxypropanoyl-CoA. (2E)-3-[(3aS,4S,5R,7aS)-5-Hydroxy-7a-methyl-1-oxooctahydro-1H-inden-4-yl]prop-2-enoyl-CoA + H2O <=> 3-[(3aS,4S,5R,7aS)-5-Hydroxy-7a-methyl-1-oxooctahydro-1H-inden-4-yl]-3-hydroxypropanoyl-CoA (R13477, EC 4.2.1.-). Catalysed by enoyl-CoA hydratase: RAM_15975, RAM_19705.
* 3-[(3aS,4S,5R,7aS)-5-Hydroxy-7a-methyl-1-oxooctahydro-1H-inden-4-yl]-3-oxopropanoyl-CoA <=> (3aS,4S,5R,7aS)-5-Hydroxy-7a-methyl-1-oxooctahydro-1H-indene-4-carboxyl-CoA + Acetyl-CoA. 3-[(3aS,4S,5R,7aS)-5-Hydroxy-7a-methyl-1-oxooctahydro-1H-inden-4-yl]-3-oxopropanoyl-CoA + CoA <=> (3aS,4S,5R,7aS)-5-Hydroxy-7a-methyl-1-oxooctahydro-1H-indene-4-carboxyl-CoA + Acetyl-CoA (R13479, EC 2.3.1.16). Catalysed by acetyl-CoA acyltransferase: RAM_12960, RAM_17205, RAM_19540, RAM_13370, RAM_19635, RAM_23485, RAM_36930.
* (3aS,4S,5R,7aS)-5-Hydroxy-7a-methyl-1-oxooctahydro-1H-indene-4-carboxyl-CoA <=> (7aS)-7a-Methyl-1,5-dioxo-2,3,5,6,7,7a-hexahydro-1H-indene-4-carboxyl-CoA (R13480). Catalysed by hydroxylacyl dehydrogenase: RAM_17210; acyl-CoA dehydrogenase: RAM_17195.
* (3R)-2-(2-carboxyethyl)-3-methyl-6-oxocyclohex-1-ene-1-carboxyl-CoA <=> 9-Carboxy-6-methyl-3,7-dioxononanoyl-CoA. (3R)-2-(2-carboxyethyl)-3-methyl-6-oxocyclohex-1-ene-1-carboxyl-CoA + H2O <=> 9-Carboxy-6-methyl-3,7-dioxononanoyl-CoA (R13482, EC 4.1.-.-). Catalysed by COCHEA-CoA hydrolase alpha subunit: RAM_17185; COCHEA-CoA hydrolase beta subunit: RAM_17190.
* 9-Carboxy-6-methyl-3,7-dioxononanoyl-CoA <=> 7-Carboxy-4-methyl-5-oxoheptanoyl-CoA. 9-Carboxy-6-methyl-3,7-dioxononanoyl-CoA + CoA <=> 7-Carboxy-4-methyl-5-oxoheptanoyl-CoA + Acetyl-CoA (R13483, EC 2.3.1.16). Catalysed by acetyl-CoA acyltransferase: RAM_12960, RAM_17205, RAM_19540, RAM_13370, RAM_19635, RAM_23485, RAM_36930.
* Guanidine <=> Carboxyguanidine. ATP + Guanidine + HCO3- <=> ADP + Orthophosphate + Carboxyguanidine (R13626, EC 6.3.4.26). Catalysed by urea/guanidine carboxylase: RAM_13390.
* Carboxyguanidine <=> Urea-1-carboxylate. Carboxyguanidine + H2O <=> Urea-1-carboxylate + Ammonia (R13628, EC 3.5.1.140). Catalysed by carboxyguanidine deiminase: RAM_13405; carboxyguanidine deiminase: RAM_13400.

Other genes on the map
* RAM_12605: acyl-CoA transferase/carnitine dehydratase [K01796; EC 5.1.99.4]
* RAM_19535: acyl-CoA transferase/carnitine dehydratase [K01796; EC 5.1.99.4]
* RAM_36935: acyl-CoA transferase/carnitine dehydratase [K01796; EC 5.1.99.4]
* RAM_12755: acyl-CoA dehydrogenase [K22821; EC 1.3.99.-]
* RAM_12760: acyl-CoA dehydrogenase [K22822; EC 1.3.99.-]
* RAM_07115: threonine dehydrogenase and related Zn-dependent dehydrogenase [K22969; EC 1.1.1.47]
* RAM_12790: MaoC-like dehydratase [K28218; EC 4.2.1.-]
* RAM_17240: acyl-CoA dehydrogenase [K28221; EC 1.3.99.-]
* RAM_17215: acyl-CoA dehydrogenase [K28222; EC 1.3.99.-]
* RAM_17175: short chain dehydrogenase [K28225; EC 1.1.-.-]
* RAM_17180: enoyl-CoA hydratase [K28227; EC 4.1.-.-]
* RAM_17230: acyl-CoA dehydrogenase [K28230; EC 1.3.99.-]
* RAM_17235: acyl-CoA dehydrogenase [K28231; EC 1.3.99.-]
* RAM_17225: enoyl-CoA hydratase [K28232; EC 4.2.1.-]

Modules complete in this genome
* Ectoine biosynthesis, aspartate => ectoine (M00033)
* Pentose phosphate pathway (Pentose phosphate cycle) (M00004)
* Pentose phosphate pathway, oxidative phase, glucose-6P => ribulose-5P (M00006)
* Pentose phosphate pathway, non-oxidative phase, fructose-6P => ribose-5P (M00007)
* Entner-Doudoroff pathway, glucose-6P => glyceraldehyde-3P + pyruvate (M00008)
* Assimilatory sulfate reduction, sulfate => H2S (M00176)
* Trans-cinnamate degradation, trans-cinnamate => acetyl-CoA (M00545)
* Lysine degradation, bacteria, L-lysine => glutarate => succinate/acetyl-CoA (M00957)

Related pathways
* Glycolysis / Gluconeogenesis; Citrate cycle (TCA cycle); Pentose phosphate pathway; Fructose and mannose metabolism; Ascorbate and aldarate metabolism; Purine metabolism; Glycine, serine and threonine metabolism; Lysine biosynthesis; Lysine degradation; Tyrosine metabolism; Phenylalanine metabolism; Chlorocyclohexane and chlorobenzene degradation; Benzoate degradation; Fluorobenzoate degradation; Inositol phosphate metabolism; Pyruvate metabolism; Dioxin degradation; Xylene degradation; Toluene degradation; Polycyclic aromatic hydrocarbon degradation; Chloroalkane and chloroalkene degradation; Naphthalene degradation; Aminobenzoate degradation; Glyoxylate and dicarboxylate metabolism; Nitrotoluene degradation; Styrene degradation; Methane metabolism; Carbon fixation by Calvin cycle; Other carbon fixation pathways; Vitamin B6 metabolism; Nicotinate and nicotinamide metabolism; Atrazine degradation; Limonene degradation; Pinene, camphor and geraniol degradation; Nitrogen metabolism; Sulfur metabolism; Caprolactam degradation; Steroid degradation
